Lipopolysaccharide biosynthesis in Shigella sonnei Ss046
Subsystem of AGORA2 Shigella sonnei Ss046, a genome-scale metabolic model of Shigella sonnei Ss046, version 2.01. It holds 30 reactions and 26 genes.

1. 3-deoxy-D-manno-octulosonic-acid 8-phosphate synthease, reversible (KDOPSr), EC 2.5.1.55
   D-Arabinose 5-phosphate + H2O + Phosphoenolpyruvate <=> 3-Deoxy-D-manno-octulosonate 8-phosphate + phosphate  (cytosol)
   Genes: g.720.peg.1342
   MetaNetX MNXR3176

2. 3-deoxy-manno-octulosonate-8-phosphatase (KDOPP), EC 3.1.3.45
   H2O + 3-Deoxy-D-manno-octulosonate 8-phosphate => 3-Deoxy-D-manno-2-octulosonate + phosphate  (cytosol)
   Genes: g.720.peg.3074
   MetaNetX MNXR3175

3. 3-deoxy-manno-octulosonate cytidylyltransferase (KDOCT2), EC 2.7.7.38
   CTP + 3-Deoxy-D-manno-2-octulosonate => CMP-3-deoxy-D-manno-octulosonate + Diphosphate  (cytosol)
   Genes: g.720.peg.787 or (g.720.peg.1425 or g.720.peg.1945 or g.720.peg.1661)
   MetaNetX MNXR69298

4. 3-deoxy-D-manno-octulosonic acid transferase (CDOSKT), EC 2.4.99.13
   CMP-3-deoxy-D-manno-octulosonate + KDO-lipid IV(A) <=> CMP + H+ + KDO(2)-lipid IV(A)  (cytosol)
   Genes: g.720.peg.3839
   MetaNetX MNXR3620

5. Endotoxin Synthesis (lauroyl transferase) (EDTXS1), EC 2.3.1.-
   Dodecanoyl-ACP (n-C12:0ACP) + KDO(2)-lipid IV(A) => acyl carrier protein + KDO(2)-lipid IV(A) with laurate  (cytosol)
   Genes: g.720.peg.5191 or g.720.peg.2479 or g.720.peg.448 or g.720.peg.18
   MetaNetX MNXR37169

6. Endotoxin Synthesis (myristoyl transferase) (EDTXS2), EC 2.3.1.-
   KDO(2)-lipid IV(A) with laurate + Myristoyl-ACP (n-C14:0ACP) => acyl carrier protein + KDO(2)-lipid (A)  (cytosol)
   MetaNetX MNXR26675

7. heptosyltransferase I (LPS core synthesis) (HEPT1), EC 2.4.1.-
   ADP-L-glycero-D-manno-heptose + KDO(2)-lipid (A) => ADP + H+ + heptosyl-kdo2-lipidA  (cytosol)
   Genes: g.720.peg.3005
   MetaNetX MNXR2941

8. heptosyltransferase II (LPS core synthesis) (HEPT2), EC 2.4.1.-
   ADP-L-glycero-D-manno-heptose + heptosyl-kdo2-lipidA => ADP + H+ + heptosyl-heptosyl-kdo2-lipidA  (cytosol)
   Genes: g.720.peg.3391
   MetaNetX MNXR2942

9. LPS heptose kinase I (LPS core synthesis) (HEPK1), EC 2.7.1.166
   ATP + heptosyl-heptosyl-kdo2-lipidA => ADP + H+ + phospho-heptosyl-heptosyl-kdo2-lipidA  (cytosol)
   Genes: g.720.peg.3588
   MetaNetX MNXR69227

10. heptosyltransferase III (LPS core synthesis) (HEPT3), EC 2.4.1.-
   ADP-L-glycero-D-manno-heptose + phospho-heptosyl-heptosyl-kdo2-lipidA => ADP + H+ + heptosyl-phospho-heptosyl-heptosyl-kdo2-lipidA  (cytosol)
   Genes: g.720.peg.3957
   MetaNetX MNXR83108

11. LPS heptose kinase II (LPS core synthesis) (HEPK2), EC 2.7.1.167
   ATP + heptosyl-phospho-heptosyl-heptosyl-kdo2-lipidA => ADP + H+ + phospho-heptosyl-phospho-heptosyl-heptosyl-kdo2-lipidA  (cytosol)
   Genes: g.720.peg.3435
   MetaNetX MNXR69228

12. 3-deoxy-D-manno-octulosonic acid transferase III (LPS core biosynthesis) (MOAT3C), EC 2.4.99.12
   CMP-3-deoxy-D-manno-octulosonate + phospho-heptosyl-phospho-heptosyl-heptosyl-kdo2-lipidA => CMP + H+ + kdo-phospho-heptosyl-phospho-heptosyl-heptosyl-kdo2-lipidA  (cytosol)
   MetaNetX MNXR69478

13. rhamnosyltransferase I (LPS core biosynthesis) (RHAT1), EC 2.4.1.-
   dTDP-L-rhamnose + kdo-phospho-heptosyl-phospho-heptosyl-heptosyl-kdo2-lipidA => dTDP + H+ + inner core oligosaccharide lipid A (E coli)  (cytosol)
   MetaNetX MNXR94267

14. glucosyltransferase I (LPS core synthesis) (GLCTR1), EC 2.4.1.-
   inner core oligosaccharide lipid A (E coli) + UDPglucose => glucosyl-inner core oligosaccharide lipid A + H+ + UDP  (cytosol)
   Genes: g.720.peg.3603
   MetaNetX MNXR94192

15. galactosyltransferase I (LPS core synthesis) (GALT1), EC 2.4.1.-
   glucosyl-inner core oligosaccharide lipid A + UDPglucose => galactosyl-glucosyl-inner core oligosaccharide lipid A + H+ + UDP  (cytosol)
   MetaNetX MNXR69104

16. glucosyltransferase II (LPS core synthesis) (GLCTR2), EC 2.4.1.-
   galactosyl-glucosyl-inner core oligosaccharide lipid A + UDPglucose => glucosyl-galactosyl-glucosyl-inner core oligosaccharide lipid A + H+ + UDP  (cytosol)
   Genes: g.720.peg.3701
   MetaNetX MNXR69158

17. glucosyltransferase III (LPS core synthesis) (GLCTR3), EC 2.4.1.-
   glucosyl-galactosyl-glucosyl-inner core oligosaccharide lipid A + UDPglucose => glucosyl-glucosyl-galactosyl-glucosyl-inner core oligosaccharide lipid A + H+ + UDP  (cytosol)
   Genes: g.720.peg.3144
   MetaNetX MNXR69159

18. heptosyltransferase IV (LPS core synthesis) (HEPT4), EC 2.4.1.56
   ADP-L-glycero-D-manno-heptose + glucosyl-glucosyl-galactosyl-glucosyl-inner core oligosaccharide lipid A => ADP + core oligosaccharide lipid A + H+  (cytosol)
   MetaNetX MNXR83109

19. 3-deoxy-D-manno-octulosonic acid transferase (MOAT), EC 2.4.99.12
   CMP-3-deoxy-D-manno-octulosonate + 2,3,23-Tetrakis(beta-hydroxymyristoyl)-D-glucosaminyl-1,6-beta-D-glucosamine 1,4-bisphosphate => CMP + H+ + KDO-lipid IV(A)  (cytosol)
   Genes: g.720.peg.3839
   MetaNetX MNXR3619

20. sedoheptulose 7-phosphate isomerase (reversible) (S7PIr), EC 5.3.1.-
   Sedoheptulose 7-phosphate <=> D-Glycero-D-manno-heptose 7-phosphate  (cytosol)
   MetaNetX MNXR19002

21. D-glycero-D-manno-heptose 7-phosphate kinase (GMHEPK), EC 2.7.1.167, 2.7.7.70
   ATP + D-Glycero-D-manno-heptose 7-phosphate => ADP + D-Glycero-D-manno-heptose 1,7-bisphosphate + H+  (cytosol)
   MetaNetX MNXR58824

22. D-glycero-D-manno-heptose 1,7-bisphosphate phosphatase (GMHEPPA), EC 3.1.3.82, 3.1.3.83
   D-Glycero-D-manno-heptose 1,7-bisphosphate + H2O => D-Glycero-D-manno-heptose 1-phosphate + phosphate  (cytosol)
   Genes: g.720.peg.1822
   MetaNetX MNXR2786

23. D-glycero-D-manno-hepose 1-phosphate adenyltransferase (GMHEPAT), EC 2.7.1.167, 2.7.7.70
   ATP + D-Glycero-D-manno-heptose 1-phosphate + H+ => ADP-D-glycero-D-manno-heptose + Diphosphate  (cytosol)
   MetaNetX MNXR74523

24. ADP-D-glycero-D-manno-heptose epimerase (AGMHE), EC 5.1.3.20
   ADP-D-glycero-D-manno-heptose => ADP-L-glycero-D-manno-heptose  (cytosol)
   Genes: g.720.peg.3272
   MetaNetX MNXR74422

25. dTDP-4-dehydrorhamnose reductase, reversible (TDPDRRr), EC 1.1.1.133
   dTDP-4-dehydro-6-deoxy-L-mannose(2-) + H+ + NADPH <=> dTDP-L-rhamnose + NADP+  (cytosol)
   MetaNetX MNXR69950

26. UDP-3-O-acetylglucosamine deacetylase (UHGADA), EC 3.5.1.108
   H2O + UDP-3-O-(3-hydroxytetradecanoyl)-N-acetylglucosamine => Acetate + UDP-3-O-(3-hydroxytetradecanoyl)-D-glucosamine  (cytosol)
   Genes: g.720.peg.588
   MetaNetX MNXR56025

27. UDP-3-O-(3-hydroxymyristoyl)glucosamine acyltransferase (U23GAAT), EC 2.3.1.191
   (R)-3-Hydroxytetradecanoyl-[acyl-carrier protein] + UDP-3-O-(3-hydroxytetradecanoyl)-D-glucosamine => acyl carrier protein + H+ + UDP-2,3-bis(3-hydroxytetradecanoyl)glucosamine  (cytosol)
   Genes: g.720.peg.1767
   MetaNetX MNXR38093

28. Lipid A disaccaride synthase (LPADSS), EC 2.4.1.182
   2,3-Bis(3-hydroxytetradecanoyl)-beta-D-glucosaminyl 1-phosphate + UDP-2,3-bis(3-hydroxytetradecanoyl)glucosamine => H+ + Lipid A Disaccharide + UDP  (cytosol)
   Genes: g.720.peg.1462
   MetaNetX MNXR55674

29. Tetraacyldisaccharide 4kinase (TDSK), EC 2.7.1.130
   ATP + Lipid A Disaccharide => ADP + H+ + 2,3,23-Tetrakis(beta-hydroxymyristoyl)-D-glucosaminyl-1,6-beta-D-glucosamine 1,4-bisphosphate  (cytosol)
   Genes: g.720.peg.342
   MetaNetX MNXR5010

30. UDP-sugar hydrolase (USHD), EC 3.6.1.45
   H2O + UDP-2,3-bis(3-hydroxytetradecanoyl)glucosamine => 2 H+ + 2,3-Bis(3-hydroxytetradecanoyl)-beta-D-glucosaminyl 1-phosphate + UMP  (cytosol)
   Genes: g.720.peg.5673
   MetaNetX MNXR5314